Rhodosporidium toruloides-GEM_v1.3.0 (SysBioChalmers/MESBcourse): Aminoacyl-tRNA biosynthesis
Organism: Rhodotorula toruloides NP11
34 reactions and 30 genes.
The model file names no subsystems; reactions are grouped by the subsystem or pathway that their identifiers have in BiGG, VMH, KEGG or MetaCyc, so a group may be only a fragment of its pathway.

1. alanyl-tRNA synthetase (r_0157), EC 6.1.1.7
   0.245477 prot_M7X1R6 + ATP + L-alanine + tRNA(Ala) => Ala-tRNA(Ala) + AMP + diphosphate  (cytoplasm)
   Genes: RHTO_06064
   Note: Included by getModelFromHomology

2. amidase (r_0199), EC 6.3.5.7
   1.33811 prot_M7X429 + 4-guanidinobutanamide + H2O => 4-guanidinobutanoic acid + ammonium  (cytoplasm)
   Genes: RHTO_05040
   Note: Included by getModelFromHomology

3. arginyl-tRNA synthetase (r_0209), EC 6.1.1.19
   0.770929 prot_M7X4A4 + ATP + L-arginine + tRNA(Arg) => AMP + Arg-tRNA(Arg) + diphosphate  (cytoplasm)
   Genes: RHTO_02671
   Note: Included by getModelFromHomology

4. arginyl-tRNA synthetase (r_0210), EC 6.1.1.19
   0.770929 prot_M7X4A4 [cytoplasm] + ATP [mitochondrion] + L-arginine [mitochondrion] + tRNA(Arg) [mitochondrion] => AMP [mitochondrion] + Arg-tRNA(Arg) [mitochondrion] + diphosphate [mitochondrion]
   Genes: RHTO_02671
   Note: Included by getModelFromHomology

5. Asparaginyl-tRNA synthetase (r_0212), EC 6.1.1.22
   1.86298 prot_M7WUY3 + ATP + L-asparagine + tRNA(Asn) => AMP + Asn-tRNA(Asn) + diphosphate  (cytoplasm)
   Genes: RHTO_04575
   Note: Included by getModelFromHomology

6. asparaginyl-tRNA synthetase, miotchondrial (r_0213), EC 6.1.1.22
   1.56202 prot_M7XLD5 [cytoplasm] + ATP [mitochondrion] + L-asparagine [mitochondrion] + tRNA(Asn) [mitochondrion] => AMP [mitochondrion] + Asn-tRNA(Asn) [mitochondrion] + diphosphate [mitochondrion]
   Genes: RHTO_02304
   Note: Included by getModelFromHomology

7. Aspartyl-tRNA synthetase (r_0220), EC 6.1.1.12
   2.75344 prot_M7WP44 + ATP + L-aspartate + tRNA(Asp) => AMP + Asp-tRNA(Asp) + diphosphate  (cytoplasm)
   Genes: RHTO_01051
   Note: Included by getModelFromHomology

8. cysteinyl-tRNA synthetase (r_0313), EC 6.1.1.16
   0.184935 prot_M7WQN8 + ATP + L-cysteine + tRNA(Cys) => AMP + Cys-tRNA(Cys) + diphosphate  (cytoplasm)
   Genes: RHTO_07717
   Note: Included by getModelFromHomology

9. glutaminyl-tRNA synthetase (r_0478), EC 6.1.1.18
   7.98194 prot_M7X709 + ATP + L-glutamine + tRNA(Gln) => AMP + diphosphate + Gln-tRNA(Gln)  (cytoplasm)
   Genes: RHTO_04465
   Note: Included by getModelFromHomology

10. glutamyl-tRNA synthetase (r_0479), EC 6.1.1.17
   11.6783 prot_M7XIT2 + ATP + L-glutamate + tRNA(Glu) => AMP + diphosphate + Glu-tRNA(Glu)  (cytoplasm)
   Genes: RHTO_03621
   Note: Included by getModelFromHomology

11. glutamyl-tRNA synthetase (r_0480), EC 6.1.1.17
   8.0976 prot_M7WX37 [cytoplasm] + ATP [mitochondrion] + L-glutamate [mitochondrion] + tRNA(Glu) [mitochondrion] => AMP [mitochondrion] + diphosphate [mitochondrion] + Glu-tRNA(Glu) [mitochondrion]
   Genes: RHTO_08004
   Note: Included by getModelFromHomology

12. glycyl-tRNA synthetase (r_0512), EC 6.1.1.14
   1.35192 prot_M7XYM0 + ATP + L-glycine + tRNA(Gly) => AMP + diphosphate + Gly-tRNA(Gly)  (cytoplasm)
   Genes: RHTO_03126
   Note: Included by getModelFromHomology

13. histidyl-tRNA synthetase (r_0539), EC 6.1.1.21
   0.131132 prot_M7XZN3 + ATP + L-histidine + tRNA(His) => AMP + diphosphate + His-tRNA(His)  (cytoplasm)
   Genes: RHTO_00221
   Note: Included by getModelFromHomology

14. histidyl-tRNA synthetase (r_0540), EC 6.1.1.21
   0.131132 prot_M7XZN3 [cytoplasm] + ATP [mitochondrion] + L-histidine [mitochondrion] + tRNA(His) [mitochondrion] => AMP [mitochondrion] + diphosphate [mitochondrion] + His-tRNA(His) [mitochondrion]
   Genes: RHTO_00221
   Note: Included by getModelFromHomology

15. isoleucyl-tRNA synthetase (r_0665), EC 6.1.1.5
   0.43428 prot_M7X6U6 + ATP + L-isoleucine + tRNA(Ile) => AMP + diphosphate + Ile-tRNA(Ile)  (cytoplasm)
   Genes: RHTO_04405
   Note: Included by getModelFromHomology

16. isoleucyl-tRNA synthetase (r_0666), EC 6.1.1.5
   0.416162 prot_M7WXV0 [cytoplasm] + ATP [mitochondrion] + L-isoleucine [mitochondrion] + tRNA(Ile) [mitochondrion] => AMP [mitochondrion] + diphosphate [mitochondrion] + Ile-tRNA(Ile) [mitochondrion]
   Genes: RHTO_03176
   Note: Included by getModelFromHomology

17. leucyl-tRNA synthetase (r_0701), EC 6.1.1.4
   0.203528 prot_M7X3V9 + ATP + L-leucine + tRNA(Leu) => AMP + diphosphate + Leu-tRNA(Leu)  (cytoplasm)
   Genes: RHTO_06477
   Note: Included by getModelFromHomology

18. lysyl-tRNA synthetase (r_0711), EC 6.1.1.6
   0.448146 prot_M7X137 + ATP + L-lysine + tRNA(Lys) => AMP + diphosphate + Lys-tRNA(Lys)  (cytoplasm)
   Genes: RHTO_06035
   Note: Included by getModelFromHomology

19. lysyl-tRNA synthetase (r_0712), EC 6.1.1.6
   0.448146 prot_M7X137 [cytoplasm] + ATP [mitochondrion] + L-lysine [mitochondrion] + tRNA(Lys) [mitochondrion] => AMP [mitochondrion] + diphosphate [mitochondrion] + Lys-tRNA(Lys) [mitochondrion]
   Genes: RHTO_06035
   Note: Included by getModelFromHomology

20. methionyl-tRNA synthetase (r_0729), EC 6.1.1.10
   0.882089 prot_M7XJX2 + ATP + L-methionine + tRNA(Met) => AMP + diphosphate + Met-tRNA(Met)  (cytoplasm)
   Genes: RHTO_06168
   Note: Included by getModelFromHomology

21. methionyl-tRNA synthetase (r_0730), EC 6.1.1.10
   0.723411 prot_M7X4Z9 [cytoplasm] + ATP [mitochondrion] + L-methionine [mitochondrion] + tRNA(Met) [mitochondrion] => AMP [mitochondrion] + diphosphate [mitochondrion] + Met-tRNA(Met) [mitochondrion]
   Genes: RHTO_03139
   Note: Included by getModelFromHomology

22. phenylalanyl-tRNA synthetase (r_0852), EC 6.1.1.20
   0.026903 prot_M7X2Z7 + 0.0354754 prot_M7XK91 + ATP + L-phenylalanine + tRNA(Phe) => AMP + diphosphate + Phe-tRNA(Phe)  (cytoplasm)
   Genes: RHTO_04871 and RHTO_06273
   Note: Included by getModelFromHomology

23. phenylalanyl-tRNA synthetase (r_0853), EC 6.1.1.20
   0.0251903 prot_M7WMZ5 [cytoplasm] + ATP [mitochondrion] + L-phenylalanine [mitochondrion] + tRNA(Phe) [mitochondrion] => AMP [mitochondrion] + diphosphate [mitochondrion] + Phe-tRNA(Phe) [mitochondrion]
   Genes: RHTO_04447
   Note: Included by getModelFromHomology

24. prolyl-tRNA synthetase (r_0941), EC 6.1.1.15
   0.103462 prot_M7WXC3 + ATP + L-proline + tRNA(Pro) => AMP + diphosphate + H+ + Pro-tRNA(Pro)  (cytoplasm)
   Genes: RHTO_00794
   Note: Included by getModelFromHomology

25. seryl-tRNA synthetase (r_0995_EXP_1), EC 6.1.1.11
   2.21849 prot_M7XES9 + ATP + L-serine + tRNA(Ser) => AMP + diphosphate + Ser-tRNA(Ser)  (cytoplasm)
   Genes: RHTO_01083
   Note: Included by getModelFromHomology

26. seryl-tRNA synthetase (r_0995_EXP_2), EC 6.1.1.11
   2.16345 prot_M7WTD9 + ATP + L-serine + tRNA(Ser) => AMP + diphosphate + Ser-tRNA(Ser)  (cytoplasm)
   Genes: RHTO_06886
   Note: Included by getModelFromHomology

27. threonyl-tRNA synthetase (r_1042), EC 6.1.1.3
   0.260667 prot_M7XPA1 + ATP + L-threonine + tRNA(Thr) => AMP + diphosphate + Thr-tRNA(Thr)  (cytoplasm)
   Genes: RHTO_00152
   Note: Included by getModelFromHomology

28. threonyl-tRNA synthetase (r_1043), EC 6.1.1.3
   0.260667 prot_M7XPA1 [cytoplasm] + ATP [mitochondrion] + L-threonine [mitochondrion] + tRNA(Thr) [mitochondrion] => AMP [mitochondrion] + diphosphate [mitochondrion] + Thr-tRNA(Thr) [mitochondrion]
   Genes: RHTO_00152
   Note: Included by getModelFromHomology

29. tryptophanyl-tRNA synthetase (r_1057), EC 6.1.1.2
   0.718401 prot_M7WXK0 + ATP + L-tryptophan + tRNA(Trp) => AMP + diphosphate + Trp-tRNA(Trp)  (cytoplasm)
   Genes: RHTO_08139
   Note: Included by getModelFromHomology

30. tryptophanyl-tRNA synthetase (r_1058), EC 6.1.1.2
   0.530873 prot_M7X5Q7 [cytoplasm] + ATP [mitochondrion] + L-tryptophan [mitochondrion] + tRNA(Trp) [mitochondrion] => AMP [mitochondrion] + diphosphate [mitochondrion] + Trp-tRNA(Trp) [mitochondrion]
   Genes: RHTO_03153
   Note: Included by getModelFromHomology

31. tyrosyl-tRNA synthetase (r_1066), EC 6.1.1.1
   0.292623 prot_M7WS33 + ATP + L-tyrosine + tRNA(Tyr) => AMP + diphosphate + Tyr-tRNA(Tyr)  (cytoplasm)
   Genes: RHTO_02643
   Note: Included by getModelFromHomology

32. tyrosyl-tRNA synthetase (r_1067), EC 6.1.1.1
   0.329 prot_M7WUA2 [cytoplasm] + ATP [mitochondrion] + L-tyrosine [mitochondrion] + tRNA(Tyr) [mitochondrion] => AMP [mitochondrion] + diphosphate [mitochondrion] + Tyr-tRNA(Tyr) [mitochondrion]
   Genes: RHTO_06171
   Note: Included by getModelFromHomology

33. valyl-tRNA synthetase (r_1089), EC 6.1.1.9
   0.684183 prot_M7XK83 + ATP + L-valine + tRNA(Val) => AMP + diphosphate + Val-tRNA(Val)  (cytoplasm)
   Genes: RHTO_02531
   Note: Included by getModelFromHomology

34. valyl-tRNA synthetase (r_1090), EC 6.1.1.9
   0.684183 prot_M7XK83 [cytoplasm] + ATP [mitochondrion] + L-valine [mitochondrion] + tRNA(Val) [mitochondrion] => AMP [mitochondrion] + diphosphate [mitochondrion] + Val-tRNA(Val) [mitochondrion]
   Genes: RHTO_02531
   Note: Included by getModelFromHomology

Genes: RHTO_06064, RHTO_05040, RHTO_02671, RHTO_04575, RHTO_02304, RHTO_01051, RHTO_07717, RHTO_04465, RHTO_03621, RHTO_08004, RHTO_03126, RHTO_00221, RHTO_04405, RHTO_03176, RHTO_06477, RHTO_06035, RHTO_06168, RHTO_03139, RHTO_04871, RHTO_06273, RHTO_04447, RHTO_00794, RHTO_01083, RHTO_06886, RHTO_00152, RHTO_08139, RHTO_03153, RHTO_02643, RHTO_06171, RHTO_02531